One subsystem of mergedModel (LewisLabUCSD/celegans_reconciliation), a genome-scale metabolic model of Caenorhabditis elegans: 5 reactions and 3 genes.

1. dehydrodolichol diphosphate phosphatase
   H2O + Dehydrodolichol diphosphate, n=18 -> Phosphate + H+ + Dehydrodolichol phosphate, n=18  (cytosol)
   Genes: unknown gene
   Note: GENE_LIST:
Equation: [c] : dedoldp + h2o = dedolp + h + pi

2. dehydrodolichol phosphate phosphatase
   H2O + Dehydrodolichol phosphate, n=18 -> Phosphate + Dehydrodolichol, n=18  (cytosol)
   Genes: unknown gene
   Note: GENE_LIST:
Equation: [c] : dedolp + h2o = dedol + pi

3. Polyprenol reductase
   H+ + NADPH + Dehydrodolichol, n=18 -> NADP+ + Dolichol  (cytosol)
   Genes: srdf-3 [WBGene00007102]
   Note: GENE_LIST: B0024.13
Equation: [c] : dedol + h + nadph = dolichol + nadp

4. Dolichol kinase
   CTP + Dolichol -> H+ + CDP + Dolichol phosphate  (cytosol)
   Genes: dolk-1 [WBGene00044233]
   Note: GENE_LIST: Y56A3A.36
Equation: [c] : ctp + dolichol = cdp + dolp + h

5. Dolichyl phosphate demand
   Dolichol phosphate ->  (cytosol)
   Genes: NA
   Note: GENE_LIST:
Equation: dolp[c] =

Genes: NA, dolk-1, srdf-3

Subsystem: N-Glycan Biosynthesis